867914.5 (emmamglass/PATHGENN), a genome-scale metabolic model of Staphylococcus aureus LAC: subsystems with one or two reactions
The model file names no subsystems; reactions are grouped by the subsystem or pathway that their identifiers have in BiGG, VMH, KEGG or MetaCyc, so a group may be only a fragment of its pathway.
Gene identifiers with a prefix, such as sau:SA2414, appear to be sequence matches in KEGG and can belong to other species.

Arachidonic acid metabolism
1. Glutathione: 15-HPETE oxidoreductase, EC 1.11.1.9
   15(S)-HPETE + 2 GSH => Oxidized glutathione + 15(S)-HETE + H2O  (cytosol)
   Genes: sau:SA2414 or sau:SA1146
2. Glutathione: 5-HPETE oxidoreductase, EC 1.11.1.9
   5(S)-HPETE + 2 GSH => 5-HETE + H2O + Oxidized glutathione  (cytosol)
   Genes: sau:SA2414 or sau:SA1146

Naphthalene degradation
1. Alcohol:Nad+ Oxidoreductase, EC 1.1.1.1
   (2-Naphthyl)methanol + NAD <=> 2-Naphthaldehyde + NADH + H+  (cytosol)
   Genes: ene:ENT_01630 or ser:SERP2469 or reh:H16_B1699 or sah:SaurJH1_0643 or sac:SACOL0135
2. 1-Hydroxymethylnaphthalene:Nad+ Oxidoreductase, EC 1.1.1.1
   1-Naphthalenemethanol + NAD <=> 1-Naphthaldehyde + NADH + H+  (cytosol)
   Genes: ene:ENT_01630 or ser:SERP2469 or reh:H16_B1699 or sah:SaurJH1_0643 or sac:SACOL0135

Retinol metabolism
1. Retinol Dehydrogenase, EC 1.1.1.1, 1.1.1.105
   Retinol + NAD <=> Retinal + NADH + H+  (cytosol)
   Genes: ene:ENT_01630 or ser:SERP2469 or reh:H16_B1699 or sah:SaurJH1_0643

Biosynthesis of ansamycins
1. 1-deoxy-1-imino-D-erythrose 4-phosphate synthase, EC 2.2.1.1
   ribose-5-phosphate + Aminofructose 6-phosphate <=> Iminoerythrose 4-phosphate + Sedoheptulose7-phosphate  (cytosol)
   Genes: sau:SA1177 or apv:Apar_0129

Carbon fixation in photosynthetic organisms
1. Transketolase, Putative, EC 2.2.1.1
   D-fructose-6-phosphate + Glyceraldehyde3-phosphate <=> D-Erythrose4-phosphate + D-Xylulose5-phosphate  (cytosol)
   Genes: sau:SA1177 or apv:Apar_0129
2. Sedoheptulose 1,7-Bisphosphate D-Glyceraldehyde-3-Phosphate-Lyase, EC 4.1.2.-, 4.1.2.13
   Glycerone-phosphate + D-Erythrose4-phosphate <=> Sedoheptulose 1,7-bisphosphate  (cytosol)
   Genes: sau:SA1927 or sac:SACOL2622

Steroid biosynthesis
1. Farnesyl-diphosphate:farnesyl-diphosphate farnesyltransferase, EC 2.5.1.-, 2.5.1.103, 2.5.1.21
   2 Farnesyldiphosphate => PPi + H+ + Presqualene diphosphate  (cytosol)
   Genes: sam:MW2483

Sphingolipid metabolism
1. Sulfatide sulfohydrolase, EC 3.1.6.1, 3.1.6.8
   Sulfatide + H2O <=> Sulfate + Cerebroside + H+  (cytosol)
   Genes: vir:X953_15095
2. Acylneuraminyl hydrolase, EC 3.2.1.18
   5-acetamido-3,5-dideoxy-D-glycero-beta-D-galacto-non-2-ulopyranosonate + Cerebroside <=> GM4 + H2O  (cytosol)
   Genes: smb:smi_0601

Steroid hormone biosynthesis
1. Estrone 3-sulfate sulfohydrolase, EC 3.1.6.1, 3.1.6.2
   Estrone 3-sulfate + H2O => Estrone + Sulfate + H+  (cytosol)
   Genes: vir:X953_15095

Synthesis and degradation of ketone bodies
1. Hydroxymethylglutaryl Coa Synthase, Mitochondrial, EC 2.3.3.10, 4.1.3.5
   Acetoacetyl-CoA + H2O + Acetyl-CoA => HMG-CoA + CoA + H+  (cytosol)
   Genes: sau:SA2334 or sscu:CEP64_13570

4-hydroxyphenylacetate degradation
1. 4-Hydroxy-2-Oxo-Heptandioate Succinate Semialdehyde-Lyase (Pyruvate-Forming), EC 4.1.2.-, 4.1.2.52
   4-Hydroxy-2-ketopimelate <=> Pyruvate + 4-Oxobutanoate  (cytosol)
   Genes: pol:Bpro_4781

enterobacterial common antigen biosynthesis
1. Udp-N-Acetyl-D-Glucosamine:Undecaprenyl-Phosphate N-Acetyl-D-Glucosamine Phosphotransferase, EC 2.7.8.33
   Undecaprenylphosphate + UDP-N-acetylglucosamine <=> Undecaprenyl diphospho N-acetyl-glucosamine + UMP  (cytosol)
   Genes: sam:MW0709 or dax:FDQ92_03745

Carbon fixation pathways in prokaryotes
1. Propanoyl-Coa:Nadp+ 2-Oxidoreductase, Nucleus, EC 1.3.1.-, 1.3.1.84
   NADP + Propionyl-CoA <=> Acrylyl-CoA + NADPH + H+  (cytosol)
   Genes: sam:MW2291

fatty acid beta-oxidation II (peroxisome)
1. Acyl-Coa Oxidase, EC 1.3.3.6
   Hexanoyl-CoA + O2 => (2E)-Hexenoyl-CoA + H2O2  (cytosol)
   Genes: csh:Closa_3930

Steroid degradation
1. Androsta-1,4-Diene-3,17-Dione,Nadh:Oxygen Oxidoreductase (9Alpha-Hydroxylating), EC 1.14.13.142
   1,4-Androstadiene-3,17-dione + NADH + O2 + H+ => 9alpha-Hydroxyandrosta-1,4-diene-3,17-dione + H2O + NAD  (cytosol)
   Genes: pve:UC34_06905

Butirosin and neomycin biosynthesis
1. FMN reductase, EC 1.5.1.-, 1.5.1.29, 1.5.1.38
   NADPH + FMN + H+ <=> NADP + FMNH2  (cytosol)
   Genes: vne:CFK40_00455 or ava:Ava_2443 or sac:SACOL0453 or sam:MW0316

Lipoic acid metabolism
1. ATP:lipoate adenylyltransferase, EC 2.7.7.63
   (R)-Lipoic acid + ATP => PPi + Lipoyl-AMP  (cytosol)
   Genes: sam:MW0908 or chy:CHY_0495 or elm:ELI_1701 or sax:USA300HOU_0348
2. rxn07585, EC 2.7.7.63
   Lipoyl-AMP + Apoprotein <=> Protein N6-(lipoyl)lysine + AMP + 2 H+  (cytosol)
   Genes: sam:MW0908 or chy:CHY_0495 or elm:ELI_1701 or sax:USA300HOU_0348

glycerol degradation V
1. Phosphoenolpyruvate:glycerone phosphotransferase, EC 2.7.1.121
   Glycerone + Phosphoenolpyruvate => Pyruvate + Glycerone-phosphate  (cytosol)
   Genes: sav:SAV0652 or cale:FDN13_06220 or sah:SaurJH1_0688 or sac:SACOL0708 or cai:Caci_1098

pyruvate fermentation to acetate and lactate I
1. Pyruvate Dehydrogenase, EC 1.2.1.-, 1.2.1.M10, 1.2.4.1
   NAD + CoA + Pyruvate <=> NADH + CO2 + Acetyl-CoA  (cytosol)
   Genes: sam:MW1471 or sam:MW0978 or sau:SA0944 or sau:SA0943-1 or sax:USA300HOU_1039

superpathway of cytosolic glycolysis (plants), pyruvate dehydrogenase and TCA cycle
1. 2-Oxoglutarate dehydrogenase complex, EC 1.2.1.M9, 1.2.4.2, 1.8.1.4
   NAD + CoA + 2-Oxoglutarate <=> NADH + CO2 + Succinyl-CoA  (cytosol)
   Genes: sam:MW1471 or sam:MW1302 or sas:SAS1356 or sax:USA300HOU_1039

Caprolactam degradation
1. epsilon-Caprolactone lactonohydrolase, EC 3.1.1.-, 3.1.1.17
   2-Oxepanone + H2O => 6-Hydroxyhexanoate + H+  (cytosol)
   Genes: lmoi:VV02_16325 or lmoi:VV02_08280 or brev:E7T10_04630 or seq:SZO_15360 or lyg:C1N55_02070
2. N-cyclohexylformamide hydro-lyase, EC 4.2.1.103
   N-Cyclohexylformamide + H+ <=> Cyclohexyl isocyanide + H2O  (cytosol)
   Genes: bdf:WI26_18185

Biosynthesis of unsaturated fatty acids
1. rxn07573, EC 1.1.1.-
   3-Oxostearoyl-CoA + NADPH + H+ <=> 3-Hydroxystearoyl-CoA + NADP  (cytosol)
   Genes: orh:Ornrh_2321 or dte:Dester_1016 or sac:SACOL1245 or sac:SACOL1299

superpathway of seleno-compound metabolism
1. O3-Acetyl-L-serine acetate-lyase (adding hydrogen sulfide), EC 2.5.1.47
   O-Acetyl-L-serine + Selenide <=> Acetate + Selenocysteine  (cytosol)
   Genes: sesp:BN6_39490 or sau:SA0471 or carc:NY10_1407

Polyketide sugar unit biosynthesis
1. S-Adenosyl-L-Methionine:Dtdp-3-Amino-3,4,6-Trideoxy-Alpha-D-Glucopyranose 3-N,N-Dimethyltransferase, EC 2.1.1.234
   dTDP-3-amino-3,4,6-trideoxy-alpha-D-glucose + 2 S-Adenosyl-L-methionine => dTDP-alpha-D-desosamine + 2 S-Adenosyl-homocysteine + 2 H+  (cytosol)
   Genes: ag:AAG13912

citrate lyase activation
1. Atp:3'-Dephospho-Coa 5-Triphosphoribosyltransferase, EC 2.4.2.52, 2.7.8.25
   Dephospho-CoA + ATP <=> 2'-(5''-triphosphoribosyl)-3'-dephospho-CoA + Adenine  (cytosol)
   Genes: auh:AWM75_07060

molybdenum cofactor biosynthesis
1. ATP:molybdopterin adenylyltransferase, EC 2.7.7.75
   Molybdopterin + ATP <=> 5'-O-{[({[(5aR,8R,9aR)-2-amino-4-oxo-6-sulfanyl-7-sulfido-3,5,5a,8,9a,10-hexahydro-4H-pyrano[3,2-g]pteridin-8-yl]methoxy}phosphinato)oxy]phosphinato}adenosine + PPi  (cytosol)
   Genes: sax:USA300HOU_2257
2. Adenylyl-Molybdopterin:Molybdate Molybdate Transferase (Amp-Forming), EC 2.10.1.1
   Molybdate + 5'-O-{[({[(5aR,8R,9aR)-2-amino-4-oxo-6-sulfanyl-7-sulfido-3,5,5a,8,9a,10-hexahydro-4H-pyrano[3,2-g]pteridin-8-yl]methoxy}phosphinato)oxy]phosphinato}adenosine + H+ <=> Mo-molybdopterin + H2O + AMP  (cytosol)
   Genes: sac:SACOL2266 or aai:AARI_04680 or iva:Isova_2221

trehalose degradation I (low osmolarity)
1. R06113, EC 3.2.1.122, 3.2.1.93
   H2O + Trehalose 6-phosphate <=> beta-D-Glucose + beta-D-Glucose 6-phosphate  (cytosol)
   Genes: sax:USA300HOU_0475

Lysine degradation
1. D-Lysine:2-oxocarboxylate aminotransferase, EC 2.6.1.21
   D-Lysine + 2-Oxo acid <=> 2-Oxo-6-aminocaproate + D-Amino acid  (cytosol)
   Genes: sac:SACOL1800

Geraniol degradation
1. 3-methylcrotonyl-CoA:acetyl-CoA C-acyltransferase, EC 2.3.1.-, 2.3.1.16
   5-Methyl-3-oxo-4-hexenoyl-CoA + CoA <=> Dimethylacryloyl-CoA + Acetyl-CoA  (cytosol)
   Genes: sac:SACOL0211
2. 7-methyl-3-oxo-6-octenoyl-CoA:acetyl-CoA C-acyltransferase, EC 2.3.1.-, 2.3.1.16
   7-Methyl-3-oxo-6-octenoyl-CoA + CoA <=> 5-Methylhex-4-enoyl-CoA + Acetyl-CoA  (cytosol)
   Genes: sac:SACOL0211

Ethylbenzene degradation
1. R05506, EC 2.3.1.-, 2.3.1.16
   Benzoyl acetyl-CoA + CoA <=> Benzoyl-CoA + Acetyl-CoA  (cytosol)
   Genes: sac:SACOL0211

Phosphonate and phosphinate metabolism
1. acetyl-CoA:demethylphosphinothricin N-acetyltransferase, EC 2.3.1.-, 2.3.1.183
   Demethylphosphinothricin + Acetyl-CoA <=> N-Adpt + CoA + H+  (cytosol)
   Genes: strc:AA958_19955

C5-Branched dibasic acid metabolism
1. Itaconate--CoA ligase (ADP-forming), EC 6.2.1.5
   Itaconate + ATP + CoA <=> Itaconyl-CoA + ADP + Phosphate  (cytosol)
   Genes: sau:SA1089 or sau:SA1088

Ether lipid metabolism
1. R07385, EC 3.1.4.4
   Plasmenylethanolamine + H2O <=> 2-Acyl-1-(1-alkenyl)-sn-glycero-3-phosphate + H+ + Aminoethanol  (cytosol)
   Genes: tbd:Tbd_1474
2. Plasmenylethanolamine ethanolamine phosphohydrolase, EC 3.1.4.3
   H2O + Plasmenylethanolamine <=> 1-Alkenyl-2-acylglycerol + H+ + Phosphoethanolamine  (cytosol)
   Genes: suf:SARLGA251_18220 or sam:MW1940

Aminoacyl-tRNA biosynthesis
1. Glu-Trna(Gln):L-Glutamine Amido-Ligase(Adp-Forming), EC 6.3.5.7
   Glu-tRNA(Gln) + H2O + ATP + L-Glutamine <=> Gln-tRNA(Gln) + ADP + Phosphate + L-Glutamate + H+  (cytosol)
   Genes: sau:SA1715 or sau:SA1717 or sac:SACOL1961
2. Asp-tRNA(Asn):L-glutamine amido-ligase (ADP-forming), EC 6.3.5.6
   Asn-tRNA(Asn) + ADP + Phosphate + L-Glutamate + 2 H+ <=> Asp-tRNA(Asn) + H2O + ATP + L-Glutamine  (cytosol)
   Genes: sau:SA1715 or sau:SA1717 or sac:SACOL1961

N-Glycan biosynthesis
1. Dolichyl-phosphate beta-glucosyltransferase, EC 2.4.1.117
   Dolichyl phosphate + UDP-glucose + H+ <=> Dolichyl beta-D-glucosyl phosphate + UDP  (cytosol)
   Genes: asoc:CB4_04185

ribose phosphorylation
1. D-Ribose Pyranase, EC 5.-.-.-, 5.4.99.-, 5.4.99.62
   Ribose <=> beta-D-Ribofuranose  (cytosol)
   Genes: sax:USA300HOU_0281

Lipopolysaccharide biosynthesis
1. Udp-2,3-Bis(3-Hydroxytetradecanoyl)Glucosamine:2,3-Bis-(3-Hydroxytetradecanoyl)-Alpha-D-Glucosaminyl-1-Phosphate 2,3-Bis(3-Hydroxytetradecanoyl)-Glucosaminyltransferase, EC 2.4.1.182
   UDP-2,3-bis(3-hydroxytetradecanoyl)glucosamine + Lipid X <=> Lipid A disaccharide + UDP  (cytosol)
   Genes: bacc:BRDCF_p905
2. CTP:3-deoxy-D-manno-octulosonate cytidylyltransferase, EC 2.7.7.38
   KDO + CTP => CMP-KDO + PPi + H+  (cytosol)
   Genes: lyj:FKV23_08795

base-degraded thiamine salvage
1. 4-amino-5-aminomethyl-2-methylpyrimidine aminohydrolase, EC 3.5.99.2
   NH3 + Toxopyrimidine => (4-amino-2-methylpyrimidin-5-yl)methanaminium + H2O + H+  (cytosol)
   Genes: sau:SA1897

Phenylpropanoid biosynthesis
1. S-Adenosyl-L-Methionine:Caffeoyl-Coa 3-O-Methyltransferase, EC 2.1.1.104
   5-Hydroxyferuloyl-CoA + S-Adenosyl-L-methionine <=> Sinapoyl-CoA + S-Adenosyl-homocysteine + H+  (cytosol)
   Genes: bce:BC4378
2. Beta-D-Glucosyl-2-Coumarinate Glucohydrolase, EC 3.2.1.21
   beta-D-Glucosyl-2-coumarinate + H2O <=> 2-Coumarinate + beta-D-Glucose  (cytosol)
   Genes: mfol:DXT68_14260

Penicillin and cephalosporin biosynthesis
1. N-(5-Amino-5-Carboxypentanoyl)-L-Cysteinyl-D-Valine Synthase, EC 6.3.2.26
   L-Valine + H2O + 3 ATP + L-Cysteine + L-2-Aminoadipate => ACV + 3 PPi + 3 AMP + 6 H+  (cytosol)
   Genes: amyy:YIM_39185

beta-alanine biosynthesis II
1. Propionate--Coa Ligase, EC 6.2.1.1, 6.2.1.17
   ATP + CoA + Propionate => PPi + AMP + H+ + Propionyl-CoA  (cytosol)
   Genes: lok:Loa_02491 or sae:NWMN_2506 or sax:USA300HOU_1722

unsaturated, even numbered fatty acid beta-oxidation
1. Atech2, EC 4.2.1.119, 4.2.1.17, 4.2.1.55
   3-Hydroxybutanoyl-CoA <=> H2O + Crotonyl-CoA  (cytosol)
   Genes: dex:HWD60_13890

poly(ribitol phosphate) wall teichoic acid biosynthesis I (B. subtilis)
1. Udp-N-Acetyl-D-Mannosamine:N-Acetyl-Beta-D-Glucosaminyldiphosphoundecaprenol Beta-1,4-N-Acetylmannosaminyltransferase, EC 2.4.1.187
   Undecaprenyl diphospho N-acetyl-glucosamine + UDP-N-acetyl-D-mannosamine => N-Acetyl-beta-D-mannosaminyl-1,4-N-acetyl-D- glucosaminyldiphosphoundecaprenol + UDP  (cytosol)

superpathway of fatty acid biosynthesis II (plant)
1. Trans Hexadecenoyl-[Acp] Reductase, EC 1.3.1.9
   Palmitoyl-ACP + NAD => NADH + H+ + (2E)-Hexadecenoyl-[acp]  (cytosol)

thiazole component of thiamine diphosphate biosynthesis IV
1. rxn45535_c, EC 2.4.2.59
   NAD + Glycine + H2S => 2-carboxylate-4-methyl-5-beta-(ethyl adenosine 5-diphosphate) thiazole + 3 H2O + H+ + Nicotinamide  (cytosol)

thiazole biosynthesis III (eukaryotes)
1. Rxnqt-4301.C
   H2O + 2-carboxylate-4-methyl-5-beta-(ethyl adenosine 5-diphosphate) thiazole => CO2 + AMP + H+ + 4-Methyl-5--2-phosphoethyl-thiazole  (cytosol)

rubber biosynthesis
1. Farnesyl Diphosphate:Isopentenyl Diphosphate Farnesyl Cistransferase, EC 2.5.1.-
   Isopentenyldiphosphate + Farnesyldiphosphate => trans,trans,cis-Geranylgeranyl diphosphate + PPi + H+  (cytosol)

iron reduction and absorption
1. RXN-9458.ce
   2 Fe2+ [extracellular] => 2 Fe2+ [cytosol]

L-lysine biosynthesis I
1. L-Aspartate-4-Semialdehyde Hydro-Lyase (Adding Pyruvate And Cyclizing), EC 4.2.1.52
   Pyruvate + L-Aspartate4-semialdehyde => Dihydrodipicolinate + 2 H2O + H+  (cytosol)